652.6 (emmamglass/ProbioticsAndWomensHealth): Fatty acid biosynthesis
Organism: Aeromonas schubertii
33 reactions and 38 genes.
The model file names no subsystems; reactions are grouped by the subsystem or pathway that their identifiers have in BiGG, VMH, KEGG or MetaCyc, so a group may be only a fragment of its pathway.
Gene identifiers with a prefix, such as malu:KU6B_16990, appear to be sequence matches in KEGG and can belong to other species.

1. (3R)-3-Hydroxypalmitoyl-[acyl-carrier-protein]:NADP+ oxidoreductase, EC 1.1.1.100, 2.3.1.85, 2.3.1.86
   R-3-hydroxypalmitoyl-acyl-carrierprotein- + NADP + 2 H+ <=> 3-oxohexadecanoyl-acp + NADPH  (cytosol)
   Genes: malu:KU6B_16990 or asr:WL1483_2244 or asr:WL1483_1662 or asr:WL1483_2646 or asr:WL1483_2769 or pof:GS400_03325 or bfn:OI25_3690 or pig:EGT29_25455 or mauu:NCTC10437_04370 or ilo:IL0093 or dwd:DSCW_59070

2. 3-oxoacyl-[acyl-carrier-protein] synthase, EC 2.3.1.179, 2.3.1.180, 2.3.1.41
   Myristoyl-ACP + Malonyl-acyl-carrierprotein- <=> CO2 + 3-oxohexadecanoyl-acp + ACP  (cytosol)
   Genes: asr:WL1483_3940 or aok:A3BBH6_12050 or dvn:HQ394_00695 or asr:WL1483_2795 or asr:WL1483_1147 or sof:NCTC11214_00600 or mum:FCL38_13010 or asr:WL1483_2850

3. 3-oxo-hexanoyl-[acyl-carrier protein] synthase, EC 2.3.1.179, 2.3.1.180, 2.3.1.41
   Butyryl-ACP + Malonyl-acyl-carrierprotein- <=> ACP + CO2 + 3-Oxohexanoyl-[acp]  (cytosol)
   Genes: asr:WL1483_3940 or aok:A3BBH6_12050 or dvn:HQ394_00695 or asr:WL1483_2795 or asr:WL1483_1147 or sof:NCTC11214_00600 or mum:FCL38_13010 or asr:WL1483_2850

4. 3-Hydroxyhexanoyl-[Acyl-Carrier Protein] Reductase, EC 1.1.1.100, 2.3.1.85, 2.3.1.86
   D-3-Hydroxyhexanoyl-[acp] + NADP <=> 3-Oxohexanoyl-[acp] + NADPH  (cytosol)
   Genes: malu:KU6B_16990 or asr:WL1483_2244 or asr:WL1483_1662 or asr:WL1483_2646 or asr:WL1483_2769 or pof:GS400_03325 or bfn:OI25_3690 or pig:EGT29_25455 or mauu:NCTC10437_04370 or ilo:IL0093 or dwd:DSCW_59070

5. 3-oxo-decanoyl-[acyl-carrier protein] synthase, EC 2.3.1.179, 2.3.1.180, 2.3.1.41
   Octanoyl-ACP + Malonyl-acyl-carrierprotein- <=> CO2 + 3-oxodecanoyl-acp + ACP  (cytosol)
   Genes: asr:WL1483_3940 or aok:A3BBH6_12050 or dvn:HQ394_00695 or asr:WL1483_2795 or asr:WL1483_1147 or sof:NCTC11214_00600 or mum:FCL38_13010 or asr:WL1483_2850

6. (3R)-3-Hydroxydecanoyl-[acyl-carrier-protein]:NADP+ oxidoreductase, EC 1.1.1.100, 2.3.1.85, 2.3.1.86
   (R)-3-Hydroxydecanoyl-[acyl-carrier protein] + NADP <=> 3-oxodecanoyl-acp + NADPH + H+  (cytosol)
   Genes: malu:KU6B_16990 or asr:WL1483_2244 or asr:WL1483_1662 or asr:WL1483_2646 or asr:WL1483_2769 or pof:GS400_03325 or bfn:OI25_3690 or pig:EGT29_25455 or mauu:NCTC10437_04370 or ilo:IL0093 or dwd:DSCW_59070

7. Beta-Ketoacyl-Acp Synthetase, EC 2.3.1.179, 2.3.1.180, 2.3.1.41
   Dodecanoyl-ACP + Malonyl-acyl-carrierprotein- <=> CO2 + 3-oxotetradecanoyl-acp + ACP  (cytosol)
   Genes: asr:WL1483_3940 or aok:A3BBH6_12050 or dvn:HQ394_00695 or asr:WL1483_2795 or asr:WL1483_1147 or sof:NCTC11214_00600 or mum:FCL38_13010 or asr:WL1483_2850

8. 3-Oxo-Meristoyl-[Acyl-Carrier Protein] Reductase, EC 1.1.1.100, 2.3.1.85, 2.3.1.86
   HMA + NADP <=> 3-oxotetradecanoyl-acp + NADPH  (cytosol)
   Genes: malu:KU6B_16990 or asr:WL1483_2244 or asr:WL1483_1662 or asr:WL1483_2646 or asr:WL1483_2769 or pof:GS400_03325 or bfn:OI25_3690 or pig:EGT29_25455 or mauu:NCTC10437_04370 or ilo:IL0093 or dwd:DSCW_59070

9. 3-oxo-octanoyl-[acyl-carrier protein] synthase, EC 2.3.1.179, 2.3.1.180, 2.3.1.41
   Hexanoyl-ACP + H+ + Malonyl-acyl-carrierprotein- <=> CO2 + 3-oxooctanoyl-acp + ACP  (cytosol)
   Genes: asr:WL1483_3940 or aok:A3BBH6_12050 or dvn:HQ394_00695 or asr:WL1483_2795 or asr:WL1483_1147 or sof:NCTC11214_00600 or mum:FCL38_13010 or asr:WL1483_2850

10. (3R)-3-Hydroxyoctanoyl-[acyl-carrier-protein]:NADP+ oxidoreductase, EC 1.1.1.100, 2.3.1.85, 2.3.1.86
   (R)-3-Hydroxyoctanoyl-[acyl-carrier protein] + NADP <=> 3-oxooctanoyl-acp + NADPH + H+  (cytosol)
   Genes: malu:KU6B_16990 or asr:WL1483_2244 or asr:WL1483_1662 or asr:WL1483_2646 or asr:WL1483_2769 or pof:GS400_03325 or bfn:OI25_3690 or pig:EGT29_25455 or mauu:NCTC10437_04370 or ilo:IL0093 or dwd:DSCW_59070

11. Acetoacetyl-[Acyl-Carrier Protein] Synthase, EC 2.3.1.179, 2.3.1.180, 2.3.1.41
   Acetyl-ACP + Malonyl-acyl-carrierprotein- <=> CO2 + Acetoacetyl-ACP + ACP  (cytosol)
   Genes: asr:WL1483_3940 or aok:A3BBH6_12050 or dvn:HQ394_00695 or asr:WL1483_2795 or asr:WL1483_1147 or sof:NCTC11214_00600 or mum:FCL38_13010 or asr:WL1483_2850

12. (3R)-3-Hydroxybutanoyl-[acyl-carrier protein]:NADP+ oxidoreductase, EC 1.1.1.100, 2.3.1.85, 2.3.1.86
   (R)-3-Hydroxybutanoyl-[acyl-carrier protein] + NADP <=> Acetoacetyl-ACP + NADPH  (cytosol)
   Genes: malu:KU6B_16990 or asr:WL1483_2244 or asr:WL1483_1662 or asr:WL1483_2646 or asr:WL1483_2769 or pof:GS400_03325 or bfn:OI25_3690 or pig:EGT29_25455 or mauu:NCTC10437_04370 or ilo:IL0093 or dwd:DSCW_59070

13. 3-oxo-dodecanoyl-[acyl-carrier protein] synthase, EC 2.3.1.179, 2.3.1.180, 2.3.1.41
   Decanoyl-ACP + Malonyl-acyl-carrierprotein- <=> CO2 + 3-oxododecanoyl-acp + ACP  (cytosol)
   Genes: asr:WL1483_3940 or aok:A3BBH6_12050 or dvn:HQ394_00695 or asr:WL1483_2795 or asr:WL1483_1147 or sof:NCTC11214_00600 or mum:FCL38_13010 or asr:WL1483_2850

14. 3-Oxo-Dodecanoyl-[Acyl-Carrier Protein] Reductase, EC 1.1.1.100, 2.3.1.85, 2.3.1.86
   D-3-Hydroxydodecanoyl-[acp] + NADP <=> 3-oxododecanoyl-acp + NADPH  (cytosol)
   Genes: malu:KU6B_16990 or asr:WL1483_2244 or asr:WL1483_1662 or asr:WL1483_2646 or asr:WL1483_2769 or pof:GS400_03325 or bfn:OI25_3690 or pig:EGT29_25455 or mauu:NCTC10437_04370 or ilo:IL0093 or dwd:DSCW_59070

15. 3-Oxoacyl-[Acyl-Carrier-Protein] Synthase Homolog, EC 2.3.1.-, 2.3.1.179, 2.3.1.41
   hexadecanoyl-acp + H+ + Malonyl-acyl-carrierprotein- <=> 3-Oxostearoyl-[acp] + CO2 + ACP  (cytosol)
   Genes: asr:WL1483_3940 or aok:A3BBH6_12050 or dvn:HQ394_00695 or asr:WL1483_2795 or asr:WL1483_1147 or sof:NCTC11214_00600 or mum:FCL38_13010 or asr:WL1483_2850

16. FabD, EC 2.3.1.39, 2.3.1.85, 2.3.1.86
   H+ + Malonyl-CoA + ACP <=> CoA + Malonyl-acyl-carrierprotein-  (cytosol)
   Genes: asr:WL1483_2293

17. Acyl-Coenzyme A Ligase, EC 6.2.1.3
   Palmitate + ATP + CoA => Palmitoyl-CoA + PPi + AMP + H+  (cytosol)
   Genes: kak:Kalk_18565 or prs:B9H02_08750 or bgm:CAL15_20670 or dps:DP0555 or asr:WL1483_3162 or asr:WL1483_922 or asr:WL1483_4908 or sfg:AV650_26760

18. 2enoyl-acp reductase (c4:0), EC 1.3.1.9, 2.3.1.86
   NAD + Butyryl-ACP <=> But-2-enoyl-[acyl-carrier protein] + NADH + 2 H+  (cytosol)
   Genes: dte:Dester_0881 or asr:WL1483_4528 or asr:WL1483_4768

19. Crotonoyl-[Acyl-Carrier-Protein] Hydratase, EC 4.2.1.58
   (R)-3-Hydroxybutanoyl-[acyl-carrier protein] <=> H2O + But-2-enoyl-[acyl-carrier protein]  (cytosol)
   Genes: lpy:FIV34_14805 or asr:WL1483_2692 or asr:WL1483_3248

20. C-acyltransferase(decarboxylating, oxoacyl- and enoyl-reducing), EC 1.3.1.9, 2.3.1.86
   NAD + Myristoyl-ACP <=> (2E)-Tetradecenoyl-[acp] + NADH + 2 H+  (cytosol)
   Genes: dte:Dester_0881 or asr:WL1483_4528 or asr:WL1483_4768

21. Fatty-Acid Synthase, EC 2.3.1.85, 2.3.1.86, 4.2.1.59
   HMA <=> H2O + (2E)-Tetradecenoyl-[acp]  (cytosol)
   Genes: lpy:FIV34_14805 or asr:WL1483_2692 or asr:WL1483_3248

22. Trans Dodec-2-Enoyl-[Acp] Reductase, EC 1.3.1.9, 2.3.1.86
   NAD + Dodecanoyl-ACP <=> (2E)-Dodecenoyl-[acp] + NADH + 2 H+  (cytosol)
   Genes: dte:Dester_0881 or asr:WL1483_4528 or asr:WL1483_4768

23. Fatty-Acid Synthase, EC 2.3.1.85, 2.3.1.86, 4.2.1.58
   D-3-Hydroxydodecanoyl-[acp] <=> H2O + (2E)-Dodecenoyl-[acp]  (cytosol)
   Genes: lpy:FIV34_14805 or asr:WL1483_2692 or asr:WL1483_3248

24. 2enoyl-acp reductase (c16:0), EC 1.3.1.9, 2.3.1.86
   NAD + hexadecanoyl-acp <=> (2E)-Hexadecenoyl-[acp] + NADH + H+  (cytosol)
   Genes: dte:Dester_0881 or asr:WL1483_4528 or asr:WL1483_4768

25. Fatty-Acid Synthase, EC 2.3.1.85, 2.3.1.86, 4.2.1.61
   2 H+ + R-3-hydroxypalmitoyl-acyl-carrierprotein- <=> H2O + (2E)-Hexadecenoyl-[acp]  (cytosol)
   Genes: lpy:FIV34_14805 or asr:WL1483_2692 or asr:WL1483_3248

26. Trans Oct-2-Enoyl-[Acp] Reductase, EC 1.3.1.9, 2.3.1.86
   NAD + Octanoyl-ACP <=> (2E)-Octenoyl-[acp] + NADH + H+  (cytosol)
   Genes: dte:Dester_0881 or asr:WL1483_4528 or asr:WL1483_4768

27. Fatty-Acid Synthase, EC 2.3.1.85, 2.3.1.86, 4.2.1.58
   (R)-3-Hydroxyoctanoyl-[acyl-carrier protein] <=> H2O + (2E)-Octenoyl-[acp]  (cytosol)
   Genes: lpy:FIV34_14805 or asr:WL1483_2692 or asr:WL1483_3248

28. 2enoyl-acp reductase (c10:0), EC 1.3.1.9, 2.3.1.86
   NAD + Decanoyl-ACP <=> (2E)-Decenoyl-[acp] + NADH + 2 H+  (cytosol)
   Genes: dte:Dester_0881 or asr:WL1483_4528 or asr:WL1483_4768

29. Fatty-Acid Synthase, EC 2.3.1.85, 2.3.1.86, 4.2.1.58
   (R)-3-Hydroxydecanoyl-[acyl-carrier protein] <=> H2O + H+ + (2E)-Decenoyl-[acp]  (cytosol)
   Genes: lpy:FIV34_14805 or asr:WL1483_2692 or asr:WL1483_3248

30. decenoyl-[acyl-carrier-protein] delta2-trans-delta3-cis-isomerase, EC 5.3.3.14
   (2E)-Decenoyl-[acp] <=> cis-3-Decenoyl-[acyl-carrier protein]  (cytosol)
   Genes: asr:WL1483_2692

31. Trans Hex-2-Enoyl-[Acp]-Reductase, EC 1.3.1.9, 2.3.1.86
   NAD + Hexanoyl-ACP <=> (2E)-Hexenoyl-[acp] + NADH + H+  (cytosol)
   Genes: dte:Dester_0881 or asr:WL1483_4528 or asr:WL1483_4768

32. Fatty-Acid Synthase, EC 2.3.1.85, 2.3.1.86, 4.2.1.58
   D-3-Hydroxyhexanoyl-[acp] <=> H2O + (2E)-Hexenoyl-[acp]  (cytosol)
   Genes: lpy:FIV34_14805 or asr:WL1483_2692 or asr:WL1483_3248

33. ACCOACr, EC 6.4.1.2
   ATP + Acetyl-CoA + H2CO3 => ADP + Phosphate + H+ + Malonyl-CoA  (cytosol)
   Genes: asr:WL1483_1227 or asr:WL1483_3628 or asr:WL1483_3683 or asr:WL1483_1670

Genes: malu:KU6B_16990, asr:WL1483_2244, asr:WL1483_1662, asr:WL1483_2646, asr:WL1483_2769, pof:GS400_03325, bfn:OI25_3690, pig:EGT29_25455, mauu:NCTC10437_04370, ilo:IL0093, dwd:DSCW_59070, kak:Kalk_18565, prs:B9H02_08750, bgm:CAL15_20670, dps:DP0555, asr:WL1483_3162, asr:WL1483_922, asr:WL1483_4908, sfg:AV650_26760, asr:WL1483_3940, aok:A3BBH6_12050, dvn:HQ394_00695, asr:WL1483_2795, asr:WL1483_1147, sof:NCTC11214_00600, mum:FCL38_13010, asr:WL1483_2850, dte:Dester_0881, asr:WL1483_4528, asr:WL1483_4768, lpy:FIV34_14805, asr:WL1483_2692, asr:WL1483_3248, asr:WL1483_1227, asr:WL1483_3628, asr:WL1483_3683, asr:WL1483_1670, asr:WL1483_2293